Path2Models BMID000000141961: Fatty acid elongation
Organism: Methanobacterium sp. (strain AL-21)
2 reactions and 2 genes.
The model assigns no subsystems; reactions are grouped by the KEGG pathway of their KEGG reaction, so a group may be only a fragment of its pathway. Arrows are two-way because the pipeline did not curate directions.

1. butanoyl-CoA:acetyl-CoA C-butanoyltransferase, EC 2.3.1.155, 2.3.1.16, 2.3.1.9
   CoA + 3-oxohexanoyl-CoA <-> acetyl-CoA(4-) + butanoyl-CoA  (intracellular)
   Genes: Metbo_1377
   KEGG R01177

2. Palmitoyl-CoA hydrolase, EC 3.1.2.2, 3.1.2.22
   H2O + palmitoyl-CoA <-> H(+) + palmitate + CoA  (intracellular)
   Genes: Metbo_0278
   KEGG R01274